MGYG000314960.gff (ParkinsonLab/ChickenGIT_modeling), a genome-scale metabolic model of an organism or community that the file does not name: subsystems with one or two reactions (part 1 of 2)

- H2O + PPi → 2 Phosphate + H+ in the cytosol. diphosphate phosphohydrolase (EC 3.6.1.1), encoded by MGYG000314960_4_28401_29996.
- H2O + Triphosphate → PPi + Phosphate + H+ in the cytosol. Triphosphate phosphohydrolase (EC 3.6.1.1), encoded by MGYG000314960_4_28401_29996.
Subsystem: (aminomethyl)phosphonate degradation

- H2O + PPi → 2 Phosphate + H+ in the cytosol. diphosphate phosphohydrolase (EC 3.6.1.1), encoded by MGYG000314960_4_28401_29996.
- H2O + Triphosphate → PPi + Phosphate + H+ in the cytosol. Triphosphate phosphohydrolase (EC 3.6.1.1), encoded by MGYG000314960_4_28401_29996.
Subsystem: glyphosate degradation III

- H2O + ATP → Phosphate + H+ + ADP in the cytosol. ATP phosphohydrolase (protein-secreting) (EC 7.6.2.2, 3.6.3.44), encoded by MGYG000314960_43_3672_5198 or MGYG000314960_43_5683_7137.
Subsystem: PWY2B4Q-9

- H2O + ATP → Phosphate + H+ + ADP in the cytosol. ATP phosphohydrolase (protein-secreting) (EC 7.6.2.2, 3.6.3.44), encoded by MGYG000314960_43_3672_5198 or MGYG000314960_43_5683_7137.
- H2O [cytosol] + ATP [cytosol] + fe3 [extracellular space] → Phosphate [cytosol] + H+ [cytosol] + ADP [cytosol] + fe3 [cytosol]. ATP phosphohydrolase (ferric-ion-transporting) (EC 3.6.3.30, 7.2.2.e), encoded by MGYG000314960_28_11650_9470 or MGYG000314960_43_5683_7137.
Subsystem: arsenate detoxification III (mycothiol)

- H2O + ATP → Phosphate + H+ + ADP in the cytosol. ATP phosphohydrolase (protein-secreting) (EC 7.6.2.2, 3.6.3.44), encoded by MGYG000314960_43_3672_5198 or MGYG000314960_43_5683_7137.
Subsystem: pyrimidine deoxyribonucleotides de novo biosynthesis III

- H2O + ATP → Phosphate + H+ + ADP in the cytosol. ATP phosphohydrolase (protein-secreting) (EC 7.6.2.2, 3.6.3.44), encoded by MGYG000314960_43_3672_5198 or MGYG000314960_43_5683_7137.
- H2O [cytosol] + ATP [cytosol] + Puromycin [cytosol] → Phosphate [cytosol] + H+ [cytosol] + ADP [cytosol] + Puromycin [extracellular space]. xenobiotic-transporting ATPase (EC 7.6.2.2, 3.6.3.44), encoded by MGYG000314960_43_3672_5198 or MGYG000314960_43_5683_7137.
Subsystem: oleandomycin activation/inactivation

- H2O + ATP → Phosphate + H+ + ADP in the cytosol. ATP phosphohydrolase (protein-secreting) (EC 7.6.2.2, 3.6.3.44), encoded by MGYG000314960_43_3672_5198 or MGYG000314960_43_5683_7137.
Subsystem: ATP biosynthesis

- H2O + ATP → Phosphate + H+ + ADP in the cytosol. ATP phosphohydrolase (protein-secreting) (EC 7.6.2.2, 3.6.3.44), encoded by MGYG000314960_43_3672_5198 or MGYG000314960_43_5683_7137.
- H2O [cytosol] + ATP [cytosol] + fe3 [extracellular space] → Phosphate [cytosol] + H+ [cytosol] + ADP [cytosol] + fe3 [cytosol]. ATP phosphohydrolase (ferric-ion-transporting) (EC 3.6.3.30, 7.2.2.e), encoded by MGYG000314960_28_11650_9470 or MGYG000314960_43_5683_7137.
Subsystem: arsenate detoxification II

- H2O + ATP → Phosphate + H+ + ADP in the cytosol. ATP phosphohydrolase (protein-secreting) (EC 7.6.2.2, 3.6.3.44), encoded by MGYG000314960_43_3672_5198 or MGYG000314960_43_5683_7137.
- H2O [cytosol] + ATP [cytosol] + Mn2+ [extracellular space] → Phosphate [cytosol] + H+ [cytosol] + ADP [cytosol] + Mn2+ [cytosol]. ABC-type manganese permease complex (EC 3.6.3.35, 3.A.1.15.-, 7.2.2.c), encoded by MGYG000314960_27_10287_12830 or MGYG000314960_32_4096_1484.
Subsystem: molybdenum cofactor biosynthesis

- H2O + ATP → Phosphate + H+ + ADP in the cytosol. ATP phosphohydrolase (protein-secreting) (EC 7.6.2.2, 3.6.3.44), encoded by MGYG000314960_43_3672_5198 or MGYG000314960_43_5683_7137.
- H2O [cytosol] + ATP [cytosol] + fe3 [extracellular space] → Phosphate [cytosol] + H+ [cytosol] + ADP [cytosol] + fe3 [cytosol]. ATP phosphohydrolase (ferric-ion-transporting) (EC 3.6.3.30, 7.2.2.e), encoded by MGYG000314960_28_11650_9470 or MGYG000314960_43_5683_7137.
Subsystem: roxarsone degradation I

- H2O + ATP → Phosphate + H+ + ADP in the cytosol. ATP phosphohydrolase (protein-secreting) (EC 7.6.2.2, 3.6.3.44), encoded by MGYG000314960_43_3672_5198 or MGYG000314960_43_5683_7137.
Subsystem: PWY-8421

- H2O + ATP → Phosphate + H+ + ADP in the cytosol. ATP phosphohydrolase (protein-secreting) (EC 7.6.2.2, 3.6.3.44), encoded by MGYG000314960_43_3672_5198 or MGYG000314960_43_5683_7137.
Subsystem: PWY-8422

- H2O + ATP → Phosphate + H+ + ADP in the cytosol. ATP phosphohydrolase (protein-secreting) (EC 7.6.2.2, 3.6.3.44), encoded by MGYG000314960_43_3672_5198 or MGYG000314960_43_5683_7137.
Subsystem: PWY-8423

- H2O + ATP → Phosphate + H+ + ADP in the cytosol. ATP phosphohydrolase (protein-secreting) (EC 7.6.2.2, 3.6.3.44), encoded by MGYG000314960_43_3672_5198 or MGYG000314960_43_5683_7137.
- H2O [cytosol] + ATP [cytosol] + Phosphate [extracellular space] → 2 Phosphate [cytosol] + H+ [cytosol] + ADP [cytosol]. phosphate-transporting ATPase (EC 3.6.3.27, 3.A.1.7.-, 7.3.2.1), encoded by MGYG000314960_8_36525_35548.
Subsystem: PI-ABC-TRANS

- H2O + ATP → Phosphate + H+ + ADP in the cytosol. ATP phosphohydrolase (protein-secreting) (EC 7.6.2.2, 3.6.3.44), encoded by MGYG000314960_43_3672_5198 or MGYG000314960_43_5683_7137.
Subsystem: EXC-STARCH-N27

- H2O + ATP → Phosphate + H+ + ADP in the cytosol. ATP phosphohydrolase (protein-secreting) (EC 7.6.2.2, 3.6.3.44), encoded by MGYG000314960_43_3672_5198 or MGYG000314960_43_5683_7137.
Subsystem: NA-F0F1ATPSYN

- H2O + Adenosine 3-5-bisphosphate → Phosphate + AMP in the cytosol. Adenosine 3',5'-bisphosphate 3'-phosphohydrolase (EC 3.1.3.7), encoded by MGYG000314960_26_13039_12113.
- H2O + 3-phosphoadenylylsulfate → Phosphate + APS in the cytosol. 3'-Phospho-5'-adenylyl sulfate 3'-phosphohydrolase (EC 3.1.3.7), encoded by MGYG000314960_26_13039_12113.
Subsystem: SO4ASSIM-PWY2

- H2O + NAD + 2-Oxopropanal → 2 H+ + NADH + Pyruvate in the cytosol. Pyruvaldehyde:NAD+ oxidoreductase (EC 1.2.1.22), encoded by MGYG000314960_4_14724_16154.
- H2O + NAD + L-Lactaldehyde → 2 H+ + NADH + L-Lactate in the cytosol. (S)-lactaldehyde:NAD+ oxidoreductase (EC 1.2.1.21), encoded by MGYG000314960_4_14724_16154.
Subsystem: L-lactaldehyde degradation (aerobic)

- H2O + NAD + 2-Oxopropanal → 2 H+ + NADH + Pyruvate in the cytosol. Pyruvaldehyde:NAD+ oxidoreductase (EC 1.2.1.22), encoded by MGYG000314960_4_14724_16154.
- H2O + NAD + L-Lactaldehyde → 2 H+ + NADH + L-Lactate in the cytosol. (S)-lactaldehyde:NAD+ oxidoreductase (EC 1.2.1.21), encoded by MGYG000314960_4_14724_16154.
Subsystem: lactate biosynthesis (archaea)

- H2O + NAD + 2-Oxopropanal → 2 H+ + NADH + Pyruvate in the cytosol. Pyruvaldehyde:NAD+ oxidoreductase (EC 1.2.1.22), encoded by MGYG000314960_4_14724_16154.
Subsystem: methylglyoxal degradation VII

- H2O + NAD + 2-Oxopropanal → 2 H+ + NADH + Pyruvate in the cytosol. Pyruvaldehyde:NAD+ oxidoreductase (EC 1.2.1.22), encoded by MGYG000314960_4_14724_16154.
- H2O + NAD + L-Lactaldehyde → 2 H+ + NADH + L-Lactate in the cytosol. (S)-lactaldehyde:NAD+ oxidoreductase (EC 1.2.1.21), encoded by MGYG000314960_4_14724_16154.
Subsystem: L-rhamnose degradation II

- H2O + L-Glutamine → NH3 + L-Glutamate in the cytosol. L-Glutamine amidohydrolase (EC 3.5.1.38, 3.5.1.2), no gene assigned.
- H2O + D-Glutamine → NH3 + D-Glutamate in the cytosol. D-Glutamine amidohydrolase (EC 3.5.1.38, 3.5.1.2), no gene assigned.
Subsystem: ammonia assimilation cycle III

- H2O + L-Glutamine → NH3 + L-Glutamate in the cytosol. L-Glutamine amidohydrolase (EC 3.5.1.38, 3.5.1.2), no gene assigned.
- H2O + D-Glutamine → NH3 + D-Glutamate in the cytosol. D-Glutamine amidohydrolase (EC 3.5.1.38, 3.5.1.2), no gene assigned.
Subsystem: L-glutamine degradation I

- H2O + L-Glutamine → NH3 + L-Glutamate in the cytosol. L-Glutamine amidohydrolase (EC 3.5.1.38, 3.5.1.2), no gene assigned.
- H2O + D-Glutamine → NH3 + D-Glutamate in the cytosol. D-Glutamine amidohydrolase (EC 3.5.1.38, 3.5.1.2), no gene assigned.
Subsystem: L-glutamate biosynthesis I

- H2O + NADP + 2,5-Dioxopentanoate ⇌ 2 H+ + NADPH + 2-Oxoglutarate in the cytosol. 2,5-dioxopentanoate:NADP+ 5-oxidoreductase (EC 1.2.1.26), encoded by MGYG000314960_4_14724_16154.
Subsystem: trans-4-hydroxy-L-proline degradation II

- H2O + NADP + 2,5-Dioxopentanoate ⇌ 2 H+ + NADPH + 2-Oxoglutarate in the cytosol. 2,5-dioxopentanoate:NADP+ 5-oxidoreductase (EC 1.2.1.26), encoded by MGYG000314960_4_14724_16154.
Subsystem: L-arabinose degradation III

- H2O + NADP + 2,5-Dioxopentanoate ⇌ 2 H+ + NADPH + 2-Oxoglutarate in the cytosol. 2,5-dioxopentanoate:NADP+ 5-oxidoreductase (EC 1.2.1.26), encoded by MGYG000314960_4_14724_16154.
Subsystem: D-galacturonate degradation II

- H2O + NADP + 2,5-Dioxopentanoate ⇌ 2 H+ + NADPH + 2-Oxoglutarate in the cytosol. 2,5-dioxopentanoate:NADP+ 5-oxidoreductase (EC 1.2.1.26), encoded by MGYG000314960_4_14724_16154.
Subsystem: D-galactarate degradation II

- H2O + NADP + 2,5-Dioxopentanoate ⇌ 2 H+ + NADPH + 2-Oxoglutarate in the cytosol. 2,5-dioxopentanoate:NADP+ 5-oxidoreductase (EC 1.2.1.26), encoded by MGYG000314960_4_14724_16154.
Subsystem: D-glucarate degradation II

- H2O + NADP + 2,5-Dioxopentanoate ⇌ 2 H+ + NADPH + 2-Oxoglutarate in the cytosol. 2,5-dioxopentanoate:NADP+ 5-oxidoreductase (EC 1.2.1.26), encoded by MGYG000314960_4_14724_16154.
Subsystem: D-glucuronate degradation II

- H2O + NADP + 2,5-Dioxopentanoate ⇌ 2 H+ + NADPH + 2-Oxoglutarate in the cytosol. 2,5-dioxopentanoate:NADP+ 5-oxidoreductase (EC 1.2.1.26), encoded by MGYG000314960_4_14724_16154.
Subsystem: L-lyxonate degradation

- H2O + NADP + 2,5-Dioxopentanoate ⇌ 2 H+ + NADPH + 2-Oxoglutarate in the cytosol. 2,5-dioxopentanoate:NADP+ 5-oxidoreductase (EC 1.2.1.26), encoded by MGYG000314960_4_14724_16154.
Subsystem: D-xylose degradation V

- 2 H+ + O2 + Oxalate → 2 CO2 + H2O2 in the cytosol. oxalate:oxygen oxidoreductase (EC 1.2.3.4), encoded by MGYG000314960_6_43277_45094.
Subsystem: oxalate degradation IV

- ATP + Acetate ⇌ ADP + Acetylphosphate in the cytosol. ATP:acetate phosphotransferase (EC 2.7.2.1), encoded by MGYG000314960_26_14257_13091.
Subsystem: acetylene degradation

- ATP + Acetate ⇌ ADP + Acetylphosphate in the cytosol. ATP:acetate phosphotransferase (EC 2.7.2.1), encoded by MGYG000314960_26_14257_13091.
Subsystem: L-lysine fermentation to acetate and butanoate

- ATP + Acetate ⇌ ADP + Acetylphosphate in the cytosol. ATP:acetate phosphotransferase (EC 2.7.2.1), encoded by MGYG000314960_26_14257_13091.
- H2O + 5-10-Methenyltetrahydrofolate ⇌ H+ + 10-Formyltetrahydrofolate in the cytosol. 5,10-Methenyltetrahydrofolate 5-hydrolase(decyclizing) (EC 3.5.4.9), encoded by MGYG000314960_38_7772_6960.
Subsystem: purine nucleobases degradation I (anaerobic)

- ATP + Acetate ⇌ ADP + Acetylphosphate in the cytosol. ATP:acetate phosphotransferase (EC 2.7.2.1), encoded by MGYG000314960_26_14257_13091.
Subsystem: acetate and ATP formation from acetyl-CoA I

- ATP + Acetate ⇌ ADP + Acetylphosphate in the cytosol. ATP:acetate phosphotransferase (EC 2.7.2.1), encoded by MGYG000314960_26_14257_13091.
Subsystem: ethanolamine utilization

- ATP + Acetate ⇌ ADP + Acetylphosphate in the cytosol. ATP:acetate phosphotransferase (EC 2.7.2.1), encoded by MGYG000314960_26_14257_13091.
Subsystem: pyruvate fermentation to acetate II

- ATP + Acetate ⇌ ADP + Acetylphosphate in the cytosol. ATP:acetate phosphotransferase (EC 2.7.2.1), encoded by MGYG000314960_26_14257_13091.
Subsystem: glycine degradation (Stickland reaction)

- ATP + Acetate ⇌ ADP + Acetylphosphate in the cytosol. ATP:acetate phosphotransferase (EC 2.7.2.1), encoded by MGYG000314960_26_14257_13091.
Subsystem: (S)-lactate fermentation to propanoate, acetate and hydrogen

- ATP + Acetate ⇌ ADP + Acetylphosphate in the cytosol. ATP:acetate phosphotransferase (EC 2.7.2.1), encoded by MGYG000314960_26_14257_13091.
- H+ + CO2 + Acetyl-CoA + 2 Reducedferredoxin ⇌ Pyruvate + CoA + 2 Oxidizedferredoxin in the cytosol. pyruvate ferredoxin oxidoreductase (EC 1.2.7.1), no gene assigned.
Subsystem: lactate fermentation to acetate, CO2 and hydrogen (Desulfovibrionales)

- H+ + ATP + GMP ⇌ ADP + GDP in the cytosol. ATP:GMP phosphotransferase (EC 2.7.4.8), encoded by MGYG000314960_19_6993_7616.
- H+ + ATP + dGMP ⇌ ADP + dGDP in the cytosol. ATP:(d)GMP phosphotransferase (EC 2.7.4.8), encoded by MGYG000314960_19_6993_7616.
Subsystem: guanosine ribonucleotides de novo biosynthesis

- L-Alanine + Glyoxalate → Pyruvate + Glycine in the cytosol. L-Alanine:glyoxylate aminotransferase (EC 2.6.1.44), encoded by MGYG000314960_26_16856_15762.
Subsystem: glycine biosynthesis III

- UDP-N-acetylglucosamine ⇌ UDP-N-acetyl-D-galactosamine in the cytosol. UDP-N-acetyl-D-glucosamine 4-epimerase (EC 5.1.3.7), encoded by MGYG000314960_10_21426_20452.
Subsystem: UDP-N-acetyl-D-galactosamine biosynthesis I

- UDP-N-acetylglucosamine ⇌ UDP-N-acetyl-D-galactosamine in the cytosol. UDP-N-acetyl-D-glucosamine 4-epimerase (EC 5.1.3.7), encoded by MGYG000314960_10_21426_20452.
Subsystem: teichuronic acid biosynthesis (B. subtilis 168)

- ATP + NH3 + L-Aspartate → PPi + 2 H+ + AMP + L-Asparagine in the cytosol. L-Aspartate:ammonia ligase (AMP-forming) (EC 6.3.5.4), encoded by MGYG000314960_40_2166_3890.
- H2O + ATP + L-Glutamine + L-Aspartate → PPi + 2 H+ + AMP + L-Glutamate + L-Asparagine in the cytosol. L-aspartate:L-glutamine amido-ligase (AMP-forming) (EC 6.3.5.4), encoded by MGYG000314960_40_2166_3890.
Subsystem: L-asparagine biosynthesis I

- ATP + NH3 + L-Aspartate → PPi + 2 H+ + AMP + L-Asparagine in the cytosol. L-Aspartate:ammonia ligase (AMP-forming) (EC 6.3.5.4), encoded by MGYG000314960_40_2166_3890.
Subsystem: L-asparagine biosynthesis II

- H2O + L-Arginine → NH3 + Citrulline in the cytosol. L-Arginine iminohydrolase (EC 3.5.3.6), encoded by MGYG000314960_13_19404_18169.
- Carbamoylphosphate + Ornithine → Phosphate + H+ + Citrulline in the cytosol. Carbamoyl-phosphate:L-ornithine carbamoyltransferase (EC 2.1.3.3), encoded by MGYG000314960_13_18166_17183.
Subsystem: L-ornithine degradation II (Stickland reaction)

- H2O + L-Arginine → NH3 + Citrulline in the cytosol. L-Arginine iminohydrolase (EC 3.5.3.6), encoded by MGYG000314960_13_19404_18169.
- Carbamoylphosphate + Ornithine → Phosphate + H+ + Citrulline in the cytosol. Carbamoyl-phosphate:L-ornithine carbamoyltransferase (EC 2.1.3.3), encoded by MGYG000314960_13_18166_17183.
Subsystem: PWY-8187

- H2O + L-Arginine → NH3 + Citrulline in the cytosol. L-Arginine iminohydrolase (EC 3.5.3.6), encoded by MGYG000314960_13_19404_18169.
Subsystem: PWY4

- ATP + NH3 + UTP → Phosphate + 2 H+ + ADP + CTP in the cytosol. UTP:ammonia ligase(ADP-forming) (EC 6.3.4.2), encoded by MGYG000314960_7_16417_14813.
- H2O + ATP + L-Glutamine + UTP → Phosphate + 2 H+ + ADP + L-Glutamate + CTP in the cytosol. UTP:L-glutamine amido-ligase (ADP-forming) (EC 6.3.4.2), encoded by MGYG000314960_7_16417_14813.
Subsystem: UTP and CTP de novo biosynthesis

- H2O + NAD + Formaldehyde → 2 H+ + NADH + Formate in the cytosol. Formaldehyde:NAD+ oxidoreductase (EC 1.2.1.46), encoded by MGYG000314960_4_14724_16154.
Subsystem: formaldehyde oxidation IV (thiol-independent)

- H2O + NADP + Acetaldehyde → 2 H+ + NADPH + Acetate in the cytosol. Acetaldehyde:NADP+ oxidoreductase (EC 1.2.1.5), encoded by MGYG000314960_4_14724_16154.
- H2O + NADP + 6-Oxohexanoate ⇌ 2 H+ + NADPH + Adipate in the cytosol. 6-Oxohexanoate:NADP oxidoreductase (EC 1.2.1.63), encoded by MGYG000314960_4_14724_16154.
Subsystem: 1,2-dichloroethane degradation

- H2O + NADP + Acetaldehyde → 2 H+ + NADPH + Acetate in the cytosol. Acetaldehyde:NADP+ oxidoreductase (EC 1.2.1.5), encoded by MGYG000314960_4_14724_16154.
- H2O + NADP + 6-Oxohexanoate ⇌ 2 H+ + NADPH + Adipate in the cytosol. 6-Oxohexanoate:NADP oxidoreductase (EC 1.2.1.63), encoded by MGYG000314960_4_14724_16154.
Subsystem: L-carnitine degradation III

- H2O + NAD + 4-Oxobutanoate → 2 H+ + NADH + Succinate in the cytosol. Succinate-semialdehyde:NAD+ oxidoreductase (EC 1.2.1.24), encoded by MGYG000314960_4_14724_16154.
Subsystem: 4-aminobutanoate degradation I

- H2O + NAD + 4-Oxobutanoate → 2 H+ + NADH + Succinate in the cytosol. Succinate-semialdehyde:NAD+ oxidoreductase (EC 1.2.1.24), encoded by MGYG000314960_4_14724_16154.
Subsystem: N-methylpyrrolidone degradation

- H2O + NADP + 4-Oxobutanoate → 2 H+ + NADPH + Succinate in the cytosol. Succinate-semialdehyde:NADP+ oxidoreductase (EC 1.2.1.79), encoded by MGYG000314960_4_14724_16154.
- H2O + NAD + 5-Carboxymethyl-2-hydroxymuconic semialdehyde ⇌ 2 H+ + NADH + 5-Carboxymethyl-2-hydroxymuconate in the cytosol. 5-carboxymethyl-2-hydroxymuconic-semialdehyde:NAD+ oxidoreductase (EC 1.2.1.60), encoded by MGYG000314960_4_14724_16154.
Subsystem: 4-hydroxyphenylacetate degradation

- H2O + NADP + 4-Oxobutanoate → 2 H+ + NADPH + Succinate in the cytosol. Succinate-semialdehyde:NADP+ oxidoreductase (EC 1.2.1.79), encoded by MGYG000314960_4_14724_16154.
Subsystem: TCA cycle IV (2-oxoglutarate decarboxylase)

- H2O + NADP + 4-Oxobutanoate → 2 H+ + NADPH + Succinate in the cytosol. Succinate-semialdehyde:NADP+ oxidoreductase (EC 1.2.1.79), encoded by MGYG000314960_4_14724_16154.
Subsystem: nicotine degradation I (pyridine pathway)

- H2O + NADP + 4-Oxobutanoate → 2 H+ + NADPH + Succinate in the cytosol. Succinate-semialdehyde:NADP+ oxidoreductase (EC 1.2.1.79), encoded by MGYG000314960_4_14724_16154.
Subsystem: 4-aminobutanoate degradation II

- H2O + NADP + 4-Oxobutanoate → 2 H+ + NADPH + Succinate in the cytosol. Succinate-semialdehyde:NADP+ oxidoreductase (EC 1.2.1.79), encoded by MGYG000314960_4_14724_16154.
Subsystem: nicotine degradation II (pyrrolidine pathway)

- NADP + CoA + 3-Oxopropanoate ⇌ H+ + NADPH + Malonyl-CoA in the cytosol. 3-oxopropanoate:NADP+ oxidoreductase (CoA-malonylating) (EC 1.2.1.18), encoded by MGYG000314960_4_14721_16142.
Subsystem: 3-hydroxypropanoate cycle

- NADP + CoA + 3-Oxopropanoate ⇌ H+ + NADPH + Malonyl-CoA in the cytosol. 3-oxopropanoate:NADP+ oxidoreductase (CoA-malonylating) (EC 1.2.1.18), encoded by MGYG000314960_4_14721_16142.
Subsystem: glyoxylate assimilation

- H2O + Glycine + 5-10-Methylenetetrahydrofolate ⇌ Tetrahydrofolate + L-Serine in the cytosol. 5,10-Methylenetetrahydrofolate:glycine hydroxymethyltransferase (EC 2.1.2.1), encoded by MGYG000314960_38_6937_5735.
- L-Serine + H4MPT → H2O + Glycine + 5,10-Methylenetetrahydromethanopterin in the cytosol. 5,10-methylenetetrahydromethanopterin:glycine hydroxymethyltransferase (EC 2.1.2.1), encoded by MGYG000314960_38_6937_5735. Closed in the default model.
Subsystem: glycine biosynthesis I

- H2O + Glycine + 5-10-Methylenetetrahydrofolate ⇌ Tetrahydrofolate + L-Serine in the cytosol. 5,10-Methylenetetrahydrofolate:glycine hydroxymethyltransferase (EC 2.1.2.1), encoded by MGYG000314960_38_6937_5735.
- L-Serine + H4MPT → H2O + Glycine + 5,10-Methylenetetrahydromethanopterin in the cytosol. 5,10-methylenetetrahydromethanopterin:glycine hydroxymethyltransferase (EC 2.1.2.1), encoded by MGYG000314960_38_6937_5735. Closed in the default model.
Subsystem: folate polyglutamylation

- H2O + Glycine + 5-10-Methylenetetrahydrofolate ⇌ Tetrahydrofolate + L-Serine in the cytosol. 5,10-Methylenetetrahydrofolate:glycine hydroxymethyltransferase (EC 2.1.2.1), encoded by MGYG000314960_38_6937_5735.
- L-Serine + H4MPT → H2O + Glycine + 5,10-Methylenetetrahydromethanopterin in the cytosol. 5,10-methylenetetrahydromethanopterin:glycine hydroxymethyltransferase (EC 2.1.2.1), encoded by MGYG000314960_38_6937_5735. Closed in the default model.
Subsystem: glycine betaine degradation I

- H2O + Glycine + 5-10-Methylenetetrahydrofolate ⇌ Tetrahydrofolate + L-Serine in the cytosol. 5,10-Methylenetetrahydrofolate:glycine hydroxymethyltransferase (EC 2.1.2.1), encoded by MGYG000314960_38_6937_5735.
- L-Serine + H4MPT → H2O + Glycine + 5,10-Methylenetetrahydromethanopterin in the cytosol. 5,10-methylenetetrahydromethanopterin:glycine hydroxymethyltransferase (EC 2.1.2.1), encoded by MGYG000314960_38_6937_5735. Closed in the default model.
Subsystem: glycine betaine degradation III

- Ribose 1-phosphate ⇌ ribose-5-phosphate in the cytosol. D-Ribose 1,5-phosphomutase (EC 5.4.2.2, 2.7.5.1), encoded by MGYG000314960_13_7391_6063.
- Ribose 1-phosphate ⇌ alpha-D-Ribose 5-phosphate in the cytosol. D-Ribose 1,5-phosphomutase (EC 5.4.2.2, 2.7.5.1), encoded by MGYG000314960_13_7391_6063.
Subsystem: purine ribonucleosides degradation

- Ribose 1-phosphate ⇌ ribose-5-phosphate in the cytosol. D-Ribose 1,5-phosphomutase (EC 5.4.2.2, 2.7.5.1), encoded by MGYG000314960_13_7391_6063.
- Ribose 1-phosphate ⇌ alpha-D-Ribose 5-phosphate in the cytosol. D-Ribose 1,5-phosphomutase (EC 5.4.2.2, 2.7.5.1), encoded by MGYG000314960_13_7391_6063.
Subsystem: 2'-deoxy-alpha-D-ribose 1-phosphate degradation

- H2O + Uridine ⇌ Uracil + D-Ribose in the cytosol. Uridine ribohydrolase (EC 3.2.2.3), encoded by MGYG000314960_6_43277_45094.
- H2O + Uridine ⇌ Uracil + beta-D-Ribofuranose in the cytosol. Uridine ribohydrolase (EC 3.2.2.3), encoded by MGYG000314960_6_43277_45094.
Subsystem: pyrimidine ribonucleosides salvage II

- H2O + Uridine ⇌ Uracil + D-Ribose in the cytosol. Uridine ribohydrolase (EC 3.2.2.3), encoded by MGYG000314960_6_43277_45094.
- H2O + Uridine ⇌ Uracil + beta-D-Ribofuranose in the cytosol. Uridine ribohydrolase (EC 3.2.2.3), encoded by MGYG000314960_6_43277_45094.
Subsystem: pyrimidine ribonucleosides salvage III

- Acetate + Butyryl-CoA ⇌ Acetyl-CoA + Butyrate in the cytosol. Butanoyl-CoA:acetate CoA-transferase (EC 2.8.3.1, 2.8.3.8), encoded by MGYG000314960_8_42586_41039.
Subsystem: AC-BUT-COATRANS

- NADP + 5-10-Methylenetetrahydrofolate ⇌ NADPH + 5-10-Methenyltetrahydrofolate in the cytosol. 5,10-methylenetetrahydrofolate:NADP+ oxidoreductase (EC 1.5.1.5), encoded by MGYG000314960_38_7772_6960.
- H2O + 5-10-Methenyltetrahydrofolate ⇌ H+ + 10-Formyltetrahydrofolate in the cytosol. 5,10-Methenyltetrahydrofolate 5-hydrolase(decyclizing) (EC 3.5.4.9), encoded by MGYG000314960_38_7772_6960.
Subsystem: reductive acetyl coenzyme A pathway I (homoacetogenic bacteria)

- NADP + 5-10-Methylenetetrahydrofolate ⇌ NADPH + 5-10-Methenyltetrahydrofolate in the cytosol. 5,10-methylenetetrahydrofolate:NADP+ oxidoreductase (EC 1.5.1.5), encoded by MGYG000314960_38_7772_6960.
- H2O + 5-10-Methenyltetrahydrofolate ⇌ H+ + 10-Formyltetrahydrofolate in the cytosol. 5,10-Methenyltetrahydrofolate 5-hydrolase(decyclizing) (EC 3.5.4.9), encoded by MGYG000314960_38_7772_6960.
Subsystem: formate assimilation into 5,10-methylenetetrahydrofolate

- NADP + 5-10-Methylenetetrahydrofolate ⇌ NADPH + 5-10-Methenyltetrahydrofolate in the cytosol. 5,10-methylenetetrahydrofolate:NADP+ oxidoreductase (EC 1.5.1.5), encoded by MGYG000314960_38_7772_6960.
- H2O + 5-10-Methenyltetrahydrofolate ⇌ H+ + 10-Formyltetrahydrofolate in the cytosol. 5,10-Methenyltetrahydrofolate 5-hydrolase(decyclizing) (EC 3.5.4.9), encoded by MGYG000314960_38_7772_6960.
Subsystem: formaldehyde oxidation VII (THF pathway)

- NADP + 5-10-Methylenetetrahydrofolate ⇌ NADPH + 5-10-Methenyltetrahydrofolate in the cytosol. 5,10-methylenetetrahydrofolate:NADP+ oxidoreductase (EC 1.5.1.5), encoded by MGYG000314960_38_7772_6960.
- H2O + 5-10-Methenyltetrahydrofolate ⇌ H+ + 10-Formyltetrahydrofolate in the cytosol. 5,10-Methenyltetrahydrofolate 5-hydrolase(decyclizing) (EC 3.5.4.9), encoded by MGYG000314960_38_7772_6960.
Subsystem: LWP-GS

- H2O + NAD + p-Hydroxybenzaldehyde ⇌ 2 H+ + NADH + 4-Hydroxybenzoate in the cytosol. 4-hydroxybenzaldehyde:NAD+ oxidoreductase (EC 1.2.1.28), encoded by MGYG000314960_4_14724_16154.
- H2O + NAD + 3-Hydroxybenzaldehyde ⇌ 2 H+ + NADH + 3-Hydroxybenzoate in the cytosol. 3-hydroxybenzaldehyde:NAD+ oxidoreductase (EC 1.2.1.28), encoded by MGYG000314960_4_14724_16154.
Subsystem: 4-hydroxymandelate degradation

- H2O + NAD + Glycolaldehyde ⇌ 2 H+ + NADH + Glycolate in the cytosol. glycolaldehyde:NAD+ oxidoreductase (EC 1.2.1.21), encoded by MGYG000314960_4_14724_16154.
- H2O + NAD + L-Lactaldehyde → 2 H+ + NADH + L-Lactate in the cytosol. (S)-lactaldehyde:NAD+ oxidoreductase (EC 1.2.1.21), encoded by MGYG000314960_4_14724_16154.
Subsystem: D-arabinose degradation I

- H2O + NAD + Glycolaldehyde ⇌ 2 H+ + NADH + Glycolate in the cytosol. glycolaldehyde:NAD+ oxidoreductase (EC 1.2.1.21), encoded by MGYG000314960_4_14724_16154.
- H2O + NAD + L-Lactaldehyde → 2 H+ + NADH + L-Lactate in the cytosol. (S)-lactaldehyde:NAD+ oxidoreductase (EC 1.2.1.21), encoded by MGYG000314960_4_14724_16154.
Subsystem: ethylene glycol degradation

- Carbamoylphosphate + Ornithine → Phosphate + H+ + Citrulline in the cytosol. Carbamoyl-phosphate:L-ornithine carbamoyltransferase (EC 2.1.3.3), encoded by MGYG000314960_13_18166_17183.
Subsystem: L-arginine biosynthesis II (acetyl cycle)

- Carbamoylphosphate + Ornithine → Phosphate + H+ + Citrulline in the cytosol. Carbamoyl-phosphate:L-ornithine carbamoyltransferase (EC 2.1.3.3), encoded by MGYG000314960_13_18166_17183.
Subsystem: L-citrulline degradation

- Carbamoylphosphate + Ornithine → Phosphate + H+ + Citrulline in the cytosol. Carbamoyl-phosphate:L-ornithine carbamoyltransferase (EC 2.1.3.3), encoded by MGYG000314960_13_18166_17183.
Subsystem: urea cycle

- Carbamoylphosphate + Ornithine → Phosphate + H+ + Citrulline in the cytosol. Carbamoyl-phosphate:L-ornithine carbamoyltransferase (EC 2.1.3.3), encoded by MGYG000314960_13_18166_17183.
Subsystem: L-arginine biosynthesis IV (archaebacteria)

- UDP-L-arabinose ⇌ UDP-xylose in the cytosol. UDP-L-arabinose 4-epimerase (EC 5.1.3.5), encoded by MGYG000314960_10_21426_20452.
Subsystem: UDP-beta-L-arabinose biosynthesis I (from UDP-alpha-D-xylose)

- NAD + 2-keto-3-deoxygluconate ⇌ H+ + NADH + 2,5-Diketo-3-deoxy-D-gluconate in the cytosol. 2-Dehydro-3-deoxy-D-gluconate:NAD+ 5-oxidoreductase (EC 1.1.1.125), no gene assigned.
Subsystem: 4-deoxy-L-threo-hex-4-enopyranuronate degradation

- NAD + 2-keto-3-deoxygluconate ⇌ H+ + NADH + 2,5-Diketo-3-deoxy-D-gluconate in the cytosol. 2-Dehydro-3-deoxy-D-gluconate:NAD+ 5-oxidoreductase (EC 1.1.1.125), no gene assigned.
Subsystem: 3,6-anhydro-alpha-L-galactopyranose degradation

- NAD + 2-keto-3-deoxygluconate ⇌ H+ + NADH + 2,5-Diketo-3-deoxy-D-gluconate in the cytosol. 2-Dehydro-3-deoxy-D-gluconate:NAD+ 5-oxidoreductase (EC 1.1.1.125), no gene assigned.
- NAD + 2-Deoxy-D-gluconate ⇌ H+ + NADH + 3-Dehydro-2-deoxy-D-gluconate in the cytosol. 2-deoxy-D-gluconate 3-dehydrogenase (EC 1.1.1.125), encoded by MGYG000314960_4_16205_16954.
Subsystem: 2-deoxy-D-glucose 6-phosphate degradation

- H2O + 5-10-Methenyltetrahydrofolate ⇌ H+ + 10-Formyltetrahydrofolate in the cytosol. 5,10-Methenyltetrahydrofolate 5-hydrolase(decyclizing) (EC 3.5.4.9), encoded by MGYG000314960_38_7772_6960.
Subsystem: tetrahydrofolate salvage from 5,10-methenyltetrahydrofolate

- D-mannose-6-phosphate ⇌ D-Mannose1-phosphate in the cytosol. D-Mannose 6-phosphate 1,6-phosphomutase (EC 5.4.2.8, 2.7.5.7), encoded by MGYG000314960_13_7391_6063.
Subsystem: GDP-mannose biosynthesis

- D-mannose-6-phosphate ⇌ D-Mannose1-phosphate in the cytosol. D-Mannose 6-phosphate 1,6-phosphomutase (EC 5.4.2.8, 2.7.5.7), encoded by MGYG000314960_13_7391_6063.
Subsystem: beta-(1,4)-mannan degradation

- D-mannose-6-phosphate ⇌ D-Mannose1-phosphate in the cytosol. D-Mannose 6-phosphate 1,6-phosphomutase (EC 5.4.2.8, 2.7.5.7), encoded by MGYG000314960_13_7391_6063.
Subsystem: beta-1,4-D-mannosyl-N-acetyl-D-glucosamine degradation

- H2O + NAD + D-Erythrose4-phosphate ⇌ 2 H+ + NADH + 4-Phosphoerythronate in the cytosol. D-erythrose 4-phosphate:NAD+ oxidoreductase (EC 1.2.1.72), encoded by MGYG000314960_8_36528_35527.
Subsystem: pyridoxal 5'-phosphate biosynthesis I

- H+ + ATP + dGMP ⇌ ADP + dGDP in the cytosol. ATP:(d)GMP phosphotransferase (EC 2.7.4.8), encoded by MGYG000314960_19_6993_7616.
Subsystem: purine deoxyribonucleosides salvage

- 5-10-Methylenetetrahydrofolate + dUMP → Dihydrofolate + dTMP in the cytosol. 5,10-Methylenetetrahydrofolate:dUMP C-methyltransferase (EC 2.1.1.45), encoded by MGYG000314960_38_5716_4823.
- 5-10-Methylenetetrahydrofolate + dUMP + FMNH2 ⇌ H+ + Tetrahydrofolate + dTMP + FMN in the cytosol. TMDSf (EC 2.1.1.45), encoded by MGYG000314960_38_5716_4823.
Subsystem: pyrimidine deoxyribonucleotides de novo biosynthesis II

- 5-10-Methylenetetrahydrofolate + dUMP → Dihydrofolate + dTMP in the cytosol. 5,10-Methylenetetrahydrofolate:dUMP C-methyltransferase (EC 2.1.1.45), encoded by MGYG000314960_38_5716_4823.
- 5-10-Methylenetetrahydrofolate + dUMP + FMNH2 ⇌ H+ + Tetrahydrofolate + dTMP + FMN in the cytosol. TMDSf (EC 2.1.1.45), encoded by MGYG000314960_38_5716_4823.
Subsystem: pyrimidine deoxyribonucleosides salvage

- Glucose-1-phosphate + TTP ⇌ PPi + dTDPglucose in the cytosol. dTTP:alpha-D-glucose-1-phosphate thymidylyltransferase (EC 2.7.7.24), encoded by MGYG000314960_10_30768_29917.
- dTDPglucose → H2O + dTDP-4-oxo-6-deoxy-D-glucose in the cytosol. dTDPglucose 4,6-hydro-lyase (EC 4.2.1.46), encoded by MGYG000314960_10_29885_28884.
Subsystem: dTDP-D-forosamine biosynthesis

- Glucose-1-phosphate + TTP ⇌ PPi + dTDPglucose in the cytosol. dTTP:alpha-D-glucose-1-phosphate thymidylyltransferase (EC 2.7.7.24), encoded by MGYG000314960_10_30768_29917.
- dTDPglucose → H2O + dTDP-4-oxo-6-deoxy-D-glucose in the cytosol. dTDPglucose 4,6-hydro-lyase (EC 4.2.1.46), encoded by MGYG000314960_10_29885_28884.
Subsystem: dTDP-3-acetamido-alpha-D-fucose biosynthesis

- Glucose-1-phosphate + TTP ⇌ PPi + dTDPglucose in the cytosol. dTTP:alpha-D-glucose-1-phosphate thymidylyltransferase (EC 2.7.7.24), encoded by MGYG000314960_10_30768_29917.
- dTDPglucose → H2O + dTDP-4-oxo-6-deoxy-D-glucose in the cytosol. dTDPglucose 4,6-hydro-lyase (EC 4.2.1.46), encoded by MGYG000314960_10_29885_28884.
Subsystem: dTDP-D-olivose, dTDP-D-oliose and dTDP-D-mycarose biosynthesis

- Glucose-1-phosphate + TTP ⇌ PPi + dTDPglucose in the cytosol. dTTP:alpha-D-glucose-1-phosphate thymidylyltransferase (EC 2.7.7.24), encoded by MGYG000314960_10_30768_29917.
- dTDPglucose → H2O + dTDP-4-oxo-6-deoxy-D-glucose in the cytosol. dTDPglucose 4,6-hydro-lyase (EC 4.2.1.46), encoded by MGYG000314960_10_29885_28884.
Subsystem: dTDP-L-olivose biosynthesis

- Glucose-1-phosphate + TTP ⇌ PPi + dTDPglucose in the cytosol. dTTP:alpha-D-glucose-1-phosphate thymidylyltransferase (EC 2.7.7.24), encoded by MGYG000314960_10_30768_29917.
- dTDPglucose → H2O + dTDP-4-oxo-6-deoxy-D-glucose in the cytosol. dTDPglucose 4,6-hydro-lyase (EC 4.2.1.46), encoded by MGYG000314960_10_29885_28884.
Subsystem: dTDP-L-mycarose biosynthesis

- Glucose-1-phosphate + TTP ⇌ PPi + dTDPglucose in the cytosol. dTTP:alpha-D-glucose-1-phosphate thymidylyltransferase (EC 2.7.7.24), encoded by MGYG000314960_10_30768_29917.
- dTDPglucose → H2O + dTDP-4-oxo-6-deoxy-D-glucose in the cytosol. dTDPglucose 4,6-hydro-lyase (EC 4.2.1.46), encoded by MGYG000314960_10_29885_28884.
Subsystem: dTDP-L-megosamine biosynthesis

- Glucose-1-phosphate + TTP ⇌ PPi + dTDPglucose in the cytosol. dTTP:alpha-D-glucose-1-phosphate thymidylyltransferase (EC 2.7.7.24), encoded by MGYG000314960_10_30768_29917.
- dTDPglucose → H2O + dTDP-4-oxo-6-deoxy-D-glucose in the cytosol. dTDPglucose 4,6-hydro-lyase (EC 4.2.1.46), encoded by MGYG000314960_10_29885_28884.
Subsystem: dTDP-4-O-demethyl-beta-L-noviose biosynthesis

- Glucose-1-phosphate + TTP ⇌ PPi + dTDPglucose in the cytosol. dTTP:alpha-D-glucose-1-phosphate thymidylyltransferase (EC 2.7.7.24), encoded by MGYG000314960_10_30768_29917.
- dTDPglucose → H2O + dTDP-4-oxo-6-deoxy-D-glucose in the cytosol. dTDPglucose 4,6-hydro-lyase (EC 4.2.1.46), encoded by MGYG000314960_10_29885_28884.
Subsystem: dTDP-D-beta-fucofuranose biosynthesis

- Glucose-1-phosphate + TTP ⇌ PPi + dTDPglucose in the cytosol. dTTP:alpha-D-glucose-1-phosphate thymidylyltransferase (EC 2.7.7.24), encoded by MGYG000314960_10_30768_29917.
- dTDPglucose → H2O + dTDP-4-oxo-6-deoxy-D-glucose in the cytosol. dTDPglucose 4,6-hydro-lyase (EC 4.2.1.46), encoded by MGYG000314960_10_29885_28884.
Subsystem: dTDP-3-acetamido-3,6-dideoxy-alpha-D-glucose biosynthesis

- Glucose-1-phosphate + TTP ⇌ PPi + dTDPglucose in the cytosol. dTTP:alpha-D-glucose-1-phosphate thymidylyltransferase (EC 2.7.7.24), encoded by MGYG000314960_10_30768_29917.
- dTDPglucose → H2O + dTDP-4-oxo-6-deoxy-D-glucose in the cytosol. dTDPglucose 4,6-hydro-lyase (EC 4.2.1.46), encoded by MGYG000314960_10_29885_28884.
Subsystem: dTDP-6-deoxy-alpha-D-allose biosynthesis

- Glucose-1-phosphate + TTP ⇌ PPi + dTDPglucose in the cytosol. dTTP:alpha-D-glucose-1-phosphate thymidylyltransferase (EC 2.7.7.24), encoded by MGYG000314960_10_30768_29917.
- dTDPglucose → H2O + dTDP-4-oxo-6-deoxy-D-glucose in the cytosol. dTDPglucose 4,6-hydro-lyase (EC 4.2.1.46), encoded by MGYG000314960_10_29885_28884.
Subsystem: dTDP-alpha-D-mycaminose biosynthesis

- Glucose-1-phosphate + TTP ⇌ PPi + dTDPglucose in the cytosol. dTTP:alpha-D-glucose-1-phosphate thymidylyltransferase (EC 2.7.7.24), encoded by MGYG000314960_10_30768_29917.
- dTDPglucose → H2O + dTDP-4-oxo-6-deoxy-D-glucose in the cytosol. dTDPglucose 4,6-hydro-lyase (EC 4.2.1.46), encoded by MGYG000314960_10_29885_28884.
Subsystem: dTDP-beta-L-4-epi-vancosamine biosynthesis

- Glucose-1-phosphate + TTP ⇌ PPi + dTDPglucose in the cytosol. dTTP:alpha-D-glucose-1-phosphate thymidylyltransferase (EC 2.7.7.24), encoded by MGYG000314960_10_30768_29917.
- dTDPglucose → H2O + dTDP-4-oxo-6-deoxy-D-glucose in the cytosol. dTDPglucose 4,6-hydro-lyase (EC 4.2.1.46), encoded by MGYG000314960_10_29885_28884.
Subsystem: dTDP-beta-L-digitoxose biosynthesis

- Glucose-1-phosphate + TTP ⇌ PPi + dTDPglucose in the cytosol. dTTP:alpha-D-glucose-1-phosphate thymidylyltransferase (EC 2.7.7.24), encoded by MGYG000314960_10_30768_29917.
- dTDPglucose → H2O + dTDP-4-oxo-6-deoxy-D-glucose in the cytosol. dTDPglucose 4,6-hydro-lyase (EC 4.2.1.46), encoded by MGYG000314960_10_29885_28884.
Subsystem: dTDP-D-ravidosamine and dTDP-4-acetyl-D-ravidosamine biosynthesis

- Glucose-1-phosphate + TTP ⇌ PPi + dTDPglucose in the cytosol. dTTP:alpha-D-glucose-1-phosphate thymidylyltransferase (EC 2.7.7.24), encoded by MGYG000314960_10_30768_29917.
- dTDPglucose → H2O + dTDP-4-oxo-6-deoxy-D-glucose in the cytosol. dTDPglucose 4,6-hydro-lyase (EC 4.2.1.46), encoded by MGYG000314960_10_29885_28884.
Subsystem: dTDP-L-daunosamine biosynthesis

- Glucose-1-phosphate + TTP ⇌ PPi + dTDPglucose in the cytosol. dTTP:alpha-D-glucose-1-phosphate thymidylyltransferase (EC 2.7.7.24), encoded by MGYG000314960_10_30768_29917.
- dTDPglucose → H2O + dTDP-4-oxo-6-deoxy-D-glucose in the cytosol. dTDPglucose 4,6-hydro-lyase (EC 4.2.1.46), encoded by MGYG000314960_10_29885_28884.
Subsystem: dTDP-sibirosamine biosynthesis

- NAD + ACTN ⇌ H+ + NADH + DTYL in the cytosol. Acetoin:NAD+ oxidoreductase (EC 1.1.1.304), encoded by MGYG000314960_12_8400_9158.
Subsystem: pyruvate fermentation to (S)-acetoin

- H2O + NAD + 5-Oxopentanoate ⇌ 2 H+ + NADH + Glutarate in the cytosol. glutarate-semialdehyde:NAD+ oxidoreductase (EC 1.2.1.20), encoded by MGYG000314960_4_14724_16154.
Subsystem: L-lysine degradation IV